Organism: Escherichia coli O157:H7
Category: Metabolite Pathway / Metabolic

Description:
Phospholipids are membrane components in E. coli. The major phospholipids of E. coli are phosphatidylethanolamine, phosphatidylglycerol, and cardiolipin. All phospholipids contain sn-glycerol-3-phosphate esterified with fatty acids at the sn-1 and sn-2 positions. The reaction starts from a glycerone phosphate (dihydroxyacetone phosphate) produced in glycolysis. The glycerone phosphate is transformed into an sn-glycerol 3-phosphate (glycerol 3 phosphate) by NADPH-driven glycerol-3-phosphate dehydrogenase. sn-Glycerol 3-phosphate is transformed to a 1-acyl-sn-glycerol 3-phosphate (lysophosphatidic acid). This can be achieved by an sn-glycerol-3-phosphate acyltransferase that interacts either with a long-chain acyl-CoA or with an acyl-[acp]. The 1-acyl-sn-glycerol 3-phosphate is transformed into a 1,2-diacyl-sn-glycerol 3-phosphate (phosphatidic acid) through a 1-acylglycerol-3-phosphate O-acyltransferase. This compound is then converted into a CPD-diacylglycerol through a CTP phosphatidate cytididyltransferase. CPD-diacylglycerol can be transformed either into an L-1-phosphatidylserine or an L-1-phosphatidylglycerol-phosphate through a phosphatidylserine synthase or a phosphatidylglycerophosphate synthase, respectively. The L-1-phosphatidylserine transforms into L-1-phosphatidylethanolamine through a phosphatidylserine decarboxylase. On the other hand, L-1-phosphatidylglycerol-phosphate gets transformed into an L-1-phosphatidyl-glycerol through a phosphatidylglycerophosphatase. These 2 products combine to produce a cardiolipin and an ethanolamine. The L-1 phosphatidyl-glycerol can also interact with cardiolipin synthase resulting in a glycerol and a cardiolipin.

References:
PMID 8041620, PMID 9278503, PMID 16738553, PMID 10074094, PMID 6251087, PMID 6997313, PMID 1557036, PMID 2995358, PMID 2002065, PMID 9205837, PMID 3042771, PMID 7610040, PMID 3003065, PMID 8195097, PMID 9097040, PMID 2846511, PMID 8940025

Pathway: Phospholipid Biosynthesis CL(14:0/12:0/14:0/12:0) (SMP0577202)